Organism: Saccharomyces cerevisiae
Category: Metabolite Pathway / Metabolic

## Summary
Phosphatidyl ethanolamine reacts with S-adenosylmethionine through a phosphatdylethanolamine N-methyltransferase resulting in the release of hydrogen ion and S-adenosylhomocysteine an a PE-NMe. The PE-NMe reacts with S'-adenosylmethionine through a phosphotidyl-N-methylethanolamine N-methyltransferase resulting in the release of hydrogen ion, s-adenosylhomocysteine and PE-NMe2. The PE-NMe2 reacts with s-adenosylmethionine through a phosphotidyl-N-methylethanolamine N-methyltransferase resuilting in the release of hydrogen ion, s-adenosylhomocysteine and PC

## Proteins
Phosphatidyl-N-methylethanolamine N-methyltransferase (OPI3, P05375); Phosphatidylethanolamine N-methyltransferase (CHO2, P05374)

## Metabolites
Hydrogen Ion; PC(18:1(11Z)/18:1(11Z)); PE(18:1(11Z)/18:1(11Z)); PE-NMe(18:1(11Z)/18:1(11Z)); PE-NMe2(18:1(11Z)/18:1(11Z)); S-Adenosylhomocysteine; S-Adenosylmethionine

## Reactions and transport
1. PE(18:1(11Z)/18:1(11Z)) + S-Adenosylmethionine => S-Adenosylhomocysteine + Hydrogen Ion + PE-NMe(18:1(11Z)/18:1(11Z)); catalyst: Phosphatidylethanolamine N-methyltransferase (CHO2); EC 2.1.1.17
2. PE-NMe(18:1(11Z)/18:1(11Z)) + S-Adenosylmethionine => S-Adenosylhomocysteine + PE-NMe2(18:1(11Z)/18:1(11Z)) + Hydrogen Ion; catalyst: Phosphatidyl-N-methylethanolamine N-methyltransferase (OPI3); EC 2.1.1.17,2.1.1.71
3. PE-NMe2(18:1(11Z)/18:1(11Z)) + S-Adenosylmethionine => S-Adenosylhomocysteine + Hydrogen Ion + PC(18:1(11Z)/18:1(11Z)); catalyst: Phosphatidyl-N-methylethanolamine N-methyltransferase (OPI3)

## References
PMID 20656373, PMID 11115895, PMID 16246068, PMID 8585325, PMID 2445736, PMID 9169869, PMID 8840504, PMID 8641269

Pathway: Phosphatidylcholine Biosynthesis PC(18:1(11Z)/18:1(11Z)) (SMP0002674, PW002944)